SRR9205813.asm1 (Gibbons-Lab/2021_microbiome_course_data): Iron uptake and metabolism
Organism: an organism or community that the file does not name
8 reactions and 2 genes.
The model file names no subsystems; reactions are grouped by the subsystem or pathway that their identifiers have in BiGG, VMH, KEGG or MetaCyc, so a group may be only a fragment of its pathway.

1. Carboxymycobactin secretion  to periplasm
   Carboxymycobactin T (R=8 carbon, final carbon is carboxyl group) [cytosol] + H+ [periplasm] → Carboxymycobactin T (R=8 carbon, final carbon is carboxyl group) [periplasm] + H+ [cytosol]

2. Carboxymycobactin secretion  to extracellular
   Carboxymycobactin T (R=8 carbon, final carbon is carboxyl group) [periplasm] + H+ [periplasm] → Carboxymycobactin T (R=8 carbon, final carbon is carboxyl group) [extracellular space] + H+ [cytosol]

3. Iron transport from ferric dicitrate via ABC system  periplasm
   ATP [cytosol] + Fe(III)dicitrate [periplasm] + H2O [cytosol] → ADP [cytosol] + Fe(III)dicitrate [cytosol] + H+ [cytosol] + Phosphate [cytosol]
   Genes: k141_71_6

4. Ferric dicitrate chelation
   2 Citrate + Iron (Fe3+) ⇌ Fe(III)dicitrate  (cytosol)
   Genes: none (spontaneous)

5. Ferrypioverdine  Pputida specific  Ton dependent transport
   Ferrypyoverdine P putida KT2440 specific [extracellular space] + H+ [periplasm] → Ferrypyoverdine P putida KT2440 specific [periplasm] + H+ [cytosol]

6. Ferrypyoverdine  dissociation reduction  Pputida specific
   2 Ferrypyoverdine P putida KT2440 specific + Reduced pyrroloquinoline-quinone ⇌ 2 Fe2+ + 2 H+ + Pyrroloquinoline-quinone + 2 Pyoverdine P putida specific  (periplasm)

7. Pyoverdine export system
   ATP [cytosol] + H2O [cytosol] + Pyoverdine P putida specific [periplasm] → ADP [cytosol] + H+ [cytosol] + Phosphate [cytosol] + Pyoverdine P putida specific [extracellular space]
   Genes: k141_73_159

8. Ferripyoverdine complex formation  P putida KT2440 specific
   Iron (Fe3+) + Pyoverdine P putida specific ⇌ Ferrypyoverdine P putida KT2440 specific  (extracellular space)
   Genes: none (spontaneous)